Cardiolipin Biosynthesis CL(12:0/15:1(9Z)/22:1(9Z)/23:1(9Z)) (PW007151)

Organism: Saccharomyces cerevisiae S288C
Source: YMDB

Proteins
Probable 1-acyl-sn-glycerol-3-phosphate acyltransferase (SLC1, YDL052C, P33333); Glycerol-3-phosphate O-acyltransferase 1 (GPT1, YBL011W, P32784); Glycerol-3-phosphate O-acyltransferase 2 (GPT2, YKR067W, P36148); Lysophospholipid acyltransferase (ALE1, YOR175C, Q08548); CDP-diacylglycerol--glycerol-3-phosphate 3-phosphatidyltransferase (PGS1, YCL004W, P25578); Phosphatidate cytidylyltransferase (CDS1, YBR029C, P38221); Cardiolipin synthase (CRD1, YDL142C, Q07560); Lipase 5 (TGL5, YOR081C, Q12043); Lipase 4 (TGL4, YKR089C, P36165); Phosphatidylglycerophosphatase GEP4, mitochondrial (GEP4, YHR100C, P38812); Taz1p (N1NWI7); Cld1p (N1P9W4); Mitochondrial distribution and morphology protein 35 (MDM35, YKL053C-A, O60200); Mitochondrial distribution and morphology protein 10 (MDM10, YAL010C, P18409); Maintenance of mitochondrial morphology protein 1 (MMM1, YLL006W, P41800); Mitochondrial distribution and morphology protein 34 (MDM34, YGL219C, P53083); Phosphatidate cytidylyltransferase, mitochondrial (TAM41, YGR046W, P53230); Protein UPS1, mitochondrial (UPS1, YLR193C, Q05776); Lysophosphatidic acid:oleoyl-CoA acyltransferase 1 (LOA1, YPR139C, Q06508); Mitochondrial distribution and morphology protein 12 (MDM12, YOL009C, Q92328)

Metabolites
Coenzyme A; Glycerol 3-phosphate; Pyrophosphate; LPA(16:0/0:0); Cytidine triphosphate; Palmityl-CoA; Dihydroxyacetone phosphate; Cytidine monophosphate; NADPH; NADP; hexadec-2-enoyl-CoA; palmitoyl-CoA; hydron; water; phosphate; PA(16:0/16:1(9Z)); CL(12:0/15:1(9Z)/22:1(9Z)/23:1(9Z)); 1-MLCL(0:0/16:0/16:0/16:0); 2-MLCL(16:0/16:0/16:0/0:0); CDP-DG(12:0/15:1(9Z)); CDP-DG(22:1(9Z)/23:1(9Z)); PA(12:0/15:1(9Z)); PGP(16:0/16:0); PG(16:0/16:0); Glycerone phosphate

Reactions of these enzymes among the pathway's metabolites
1. PA(12:0/15:1(9Z)) + Hydrogen Ion + Cytidine triphosphate => Pyrophosphate + CDP-DG(12:0/15:1(9Z)); enzyme: Phosphatidate cytidylyltransferase (CDS1), Phosphatidate cytidylyltransferase, mitochondrial (TAM41)
2. CDP-DG(12:0/15:1(9Z)) + Glycerol 3-phosphate => PGP(16:0/16:0) + Hydrogen Ion + Cytidine monophosphate; enzyme: CDP-diacylglycerol--glycerol-3-phosphate 3-phosphatidyltransferase (PGS1)
3. PGP(16:0/16:0) + water => phosphate + PG(16:0/16:0); enzyme: Phosphatidylglycerophosphatase GEP4, mitochondrial (GEP4)
4. PG(16:0/16:0) + CDP-DG(22:1(9Z)/23:1(9Z)) => Cytidine monophosphate + Hydrogen Ion + CL(12:0/15:1(9Z)/22:1(9Z)/23:1(9Z)); enzyme: Cardiolipin synthase (CRD1)
5. CL(12:0/15:1(9Z)/22:1(9Z)/23:1(9Z)) => 1-MLCL(0:0/16:0/16:0/16:0); enzyme: Cld1p (N1P9W4)
6. 2-MLCL(16:0/16:0/16:0/0:0) => CL(12:0/15:1(9Z)/22:1(9Z)/23:1(9Z)); enzyme: Taz1p (N1NWI7)